Cell wall biosynthesis in Aggregatibacter aphrophilus ATCC 33389
Subsystem of AGORA2 Aggregatibacter aphrophilus ATCC 33389, a genome-scale metabolic model of Aggregatibacter aphrophilus ATCC 33389, version 2.01. It holds 38 reactions and 31 genes.

1. R07384
   CMP + 2 H+ + Plasmenylethanolamine ⇌ 1-Alkenyl-2-acylglycerol + CDP-ethanolamine(1-)  (cytosol)
   Genes: mraY [WP_005704247.1] or ATCC33389_RS06780

2. Ethanolamine ammonia-lyase, EC 4.3.1.7
   Ethanolamine → Acetaldehyde + Ammonium  (cytosol)
   Genes: ATCC33389_RS00445 or purB [WP_005702856.1]

3. glucosamine-1-phosphate N-acetyltransferase, EC 2.3.1.157
   Acetyl-CoA + D-Glucosamine 1-phosphate → N-Acetyl-D-glucosamine 1-phosphate + CoA + H+  (cytosol)
   Genes: ATCC33389_RS03325 and ATCC33389_RS03325

4. glutamine synthetase (uaaAgld), EC 6.3.1.2
   ATP + Ammonium + Undecaprenyl-diphospho-N-acetylmuramoyl-(N-acetylglucosamine)-L-alanyl-D-glutamyl-L-lysyl-D-alanyl-D-alanine → ADP + H+ + phosphate + Undecaprenyl-diphospho-N-acetylmuramoyl-(N-acetylglucosamine)-L-alanyl-D-glutaminyl-L-lysyl-D-alanyl-D-alanine  (cytosol)
   Genes: ATCC33389_RS07040

5. Hexadecanoyl(palmitoyl)-glycerol-3-phosphate O-acyltransferase
   Glycerol 3-phosphate + fa6coa,Iso-C16:0 CoA Isohexadecanoyl-CoA ⇌ 1-hexadecanoyl-sn-glycerol 3-phosphate + CoA  (cytosol)
   Genes: (plsY [WP_005705042.1] or ATCC33389_RS09190) or (ATCC33389_RS10375 and ATCC33389_RS08260)

6. phosphoglucosamine mutase, EC 5.4.2.10
   D-Glucosamine 1-phosphate ⇌ D-Glucosamine 6-phosphate  (cytosol)
   Genes: ATCC33389_RS08965 or ATCC33389_RS06310 or glmM [WP_005704133.1]

7. Stearoyl-glycerol-3-phosphate O-acyltransferase
   Glycerol 3-phosphate + Stearoyl-CoA (n-C18:0CoA) → 1-octadecanoyl-sn-glycerol 3-phosphate + CoA  (cytosol)
   Genes: (ATCC33389_RS09190 or plsY [WP_005705042.1]) or (ATCC33389_RS08260 and ATCC33389_RS10375)

8. Tetradecanoyl-CoA(myristoyl)-glycerol-3-phosphate O-acyltransferase
   Glycerol 3-phosphate + Tetradecanoyl-CoA (n-C14:0CoA) ⇌ 1-tetradecanoyl-sn-glycerol 3-phosphate + CoA  (cytosol)
   Genes: (plsY [WP_005705042.1] or ATCC33389_RS09190) or (ATCC33389_RS08260 and ATCC33389_RS10375)

9. DTDP-4-Dehydrorhamnose 3, 5-Epimerase, EC 5.1.3.13
   dTDP-4-dehydro-6-deoxy-alpha-D-glucose(2-) → dTDP-4-dehydro-6-deoxy-L-mannose(2-)  (cytosol)

10. myristoyl-lipoteichoic acid synthesis (n=24), linked, N-acetylglucosamine substituted, EC 2.7.8.-
   Myristoyllipoteichoic acid (n=24), linked, unsubstituted + 24 UDP-N-acetyl-alpha-D-glucosamine(2-) ⇌ 24 H+ + Myristoyllipoteichoic acid (n=24), linked, N-acetyl-D-glucosamine + 24 UDP  (cytosol)
   Genes: ATCC33389_RS02520

11. palmitoyl-lipoteichoic acid synthesis (n=24), linked, N-acetylglucosamine substituted, EC 2.7.8.-
   Palmitoyllipoteichoic acid (n=24), linked, unsubstituted + 24 UDP-N-acetyl-alpha-D-glucosamine(2-) ⇌ 24 H+ + Palmitoyllipoteichoic acid (n=24), linked, N-acetyl-D-glucosamine + 24 UDP  (cytosol)
   Genes: ATCC33389_RS02520

12. stearoyl-lipoteichoic acid synthesis (n=24), linked, N-acetylglucosamine substituted, EC 2.7.8.-
   Stearoyllipoteichoic acid (n=24), linked, unsubstituted + 24 UDP-N-acetyl-alpha-D-glucosamine(2-) ⇌ 24 H+ + Stearoyllipoteichoic acid (n=24), linked, N-acetyl-D-glucosamine + 24 UDP  (cytosol)
   Genes: ATCC33389_RS02520

13. anteisopentadecanoyl-lipoteichoic acid synthesis (n=24), linked, N-acetylglucosamine substituted, EC 2.7.8.-
   Anteisopentadecanoyllipoteichoic acid (n=24), linked, unsubstituted + 24 UDP-N-acetyl-alpha-D-glucosamine(2-) ⇌ Anteisopentadecanoyllipoteichoic acid (n=24), linked, N-acetyl-D-glucosamine + 24 H+ + 24 UDP  (cytosol)
   Genes: ATCC33389_RS02520

14. anteisoheptadecanoyl-lipoteichoic acid synthesis (n=24), linked, N-acetylglucosamine substituted, EC 2.7.8.-
   Anteisoheptadecanoyllipoteichoic acid (n=24), linked, unsubstituted + 24 UDP-N-acetyl-alpha-D-glucosamine(2-) ⇌ Anteisoheptadecanoyllipoteichoic acid (n=24), linked, N-acetyl-D-glucosamine + 24 H+ + 24 UDP  (cytosol)
   Genes: ATCC33389_RS02520

15. isotetradecanoyl-lipoteichoic acid synthesis (n=24), linked, N-acetylglucosamine substituted, EC 2.7.8.-
   Isotetradecanoyllipoteichoic acid (n=24), linked, unsubstituted + 24 UDP-N-acetyl-alpha-D-glucosamine(2-) ⇌ 24 H+ + Isotetradecanoyllipoteichoic acid (n=24), linked, N-acetyl-D-glucosamine + 24 UDP  (cytosol)
   Genes: ATCC33389_RS02520

16. isopentadecanoyl-lipoteichoic acid synthesis (n=24), linked, N-acetylglucosamine substituted, EC 2.7.8.-
   Isopentadecanoyllipoteichoic acid (n=24), linked, unsubstituted + 24 UDP-N-acetyl-alpha-D-glucosamine(2-) ⇌ 24 H+ + Isopentadecanoyllipoteichoic acid (n=24), linked, N-acetyl-D-glucosamine + 24 UDP  (cytosol)
   Genes: ATCC33389_RS02520

17. isohexadecanoyl-lipoteichoic acid synthesis (n=24), linked, N-acetylglucosamine substituted, EC 2.7.8.-
   Isohexadecanoyllipoteichoic acid (n=24), linked, unsubstituted + 24 UDP-N-acetyl-alpha-D-glucosamine(2-) ⇌ 24 H+ + Isohexadecanoyllipoteichoic acid (n=24), linked, N-acetyl-D-glucosamine + 24 UDP  (cytosol)
   Genes: ATCC33389_RS02520

18. isoheptadecanoyl-lipoteichoic acid synthesis (n=24), linked, N-acetylglucosamine substituted, EC 2.7.8.-
   Isoheptadecanoyllipoteichoic acid (n=24), linked, unsubstituted + 24 UDP-N-acetyl-alpha-D-glucosamine(2-) ⇌ 24 H+ + Isoheptadecanoyllipoteichoic acid (n=24), linked, N-acetyl-D-glucosamine + 24 UDP  (cytosol)
   Genes: ATCC33389_RS02520

19. Teichoic acid D-alanine substituted export
   Peptidoglycan polymer (n-1 subunits) + Prenol-45n teichoic acid-alanine substituted ⇌ glycerol teichoic acid (n=45), linked, D-ala substituted + Undecaprenyl phosphate  (cytosol)
   Genes: ATCC33389_RS01150 and unknown gene

20. UDP-N-acetylglucosamine:undecaprenylphosphate N-acetylglucosamine -1-phosphate transferase, EC 2.7.8.33
   UDP-N-acetyl-alpha-D-glucosamine(2-) + Undecaprenyl phosphate → UMP + Undecaprenyl diphospho N-acetyl-glucosamine  (cytosol)
   Genes: ATCC33389_RS02520

21. phospho-N-acetylmuramoyl-pentapeptide-transferase (gamma-glutamate), EC 2.7.8.13
   UDP-N-acetylmuramoyl-L-alanyl-gamma-D-glutamyl-L-lysyl-D-alanyl-D-alanine + Undecaprenyl phosphate → Undecaprenyl-diphospho-N-acetylmuramoyl-L-alanyl-gamma-D-glutamyl-L-lysyl-D-alanyl-D-alanine + UMP  (cytosol)
   Genes: mraY [WP_005704247.1] or ATCC33389_RS06780

22. UDP-N-acetylglucosamine-N-acetylmuramyl-(pentapeptide)pyrophosphoryl-undecaprenol N-acetylglucosamine transferase, EC 2.4.1.227
   Undecaprenyl-diphospho-N-acetylmuramoyl-L-alanyl-gamma-D-glutamyl-L-lysyl-D-alanyl-D-alanine + UDP-N-acetyl-alpha-D-glucosamine(2-) → H+ + Undecaprenyl-diphospho-N-acetylmuramoyl-(N-acetylglucosamine)-L-alanyl-gamma-D-glutamyl-L-lysyl-D-alanyl-D-alanine + UDP  (cytosol)
   Genes: ATCC33389_RS06765 or murG [WP_005704244.1]

23. glutamine synthetase (uaaGgla), EC 6.3.1.2
   ATP + Ammonium + Undecaprenyl-diphospho-N-acetylmuramoyl-(N-acetylglucosamine)-L-alanyl-gamma-D-glutamyl-L-lysyl-D-alanyl-D-alanine → ADP + H+ + phosphate + Undecaprenyl-diphospho-N-acetylmuramoyl-(N-acetylglucosamine)-L-alanyl-D-isoglutaminyl-L-lysyl-D-alanyl-D-alanine  (cytosol)
   Genes: ATCC33389_RS07040

24. phospho-N-acetylmuramoyl-pentapeptide-transferase (meso-2,6-diaminopimelate), EC 2.7.8.13
   Undecaprenyl phosphate + UDP-N-acetylmuramoyl-L-alanyl-D-glutamyl-meso-2,6-diaminopimeloyl-D-alanyl-D-alanine → Undecaprenyl-diphospho-N-acetylmuramoyl-L-alanyl-D-glutamyl-meso-2,6-diaminopimeloyl-D-alanyl-D-alanine + UMP  (cytosol)
   Genes: ATCC33389_RS06780 or mraY [WP_005704247.1]

25. UDP-N-acetylglucosamine-N-acetylmuramyl-(pentapeptide)pyrophosphoryl-undecaprenol N-acetylglucosamine transferase, EC 2.4.1.227
   UDP-N-acetyl-alpha-D-glucosamine(2-) + Undecaprenyl-diphospho-N-acetylmuramoyl-L-alanyl-D-glutamyl-meso-2,6-diaminopimeloyl-D-alanyl-D-alanine → H+ + Undecaprenyl-diphospho-N-acetylmuramoyl-(N-acetylglucosamine)-L-ala-D-glu-meso-2,6-diaminopimeloyl-D-ala-D-ala + UDP  (cytosol)
   Genes: ATCC33389_RS06765 or murG [WP_005704244.1]

26. glutamine synthetase (uaagmda), EC 6.3.1.2
   ATP + Ammonium + Undecaprenyl-diphospho-N-acetylmuramoyl-(N-acetylglucosamine)-L-ala-D-glu-meso-2,6-diaminopimeloyl-D-ala-D-ala → ADP + H+ + phosphate + Undecaprenyl-diphospho-N-acetylmuramoyl-(N-acetylglucosamine)-L-alanyl-D-glutaminyl-meso-2,6-diaminopimeloyl-D-alanyl-D-alanine  (cytosol)
   Genes: ATCC33389_RS07040

27. Peptidoglycan subunit synthesis
   Peptidoglycan polymer (n-1 subunits) + H+ + Undecaprenyl-diphospho-N-acetylmuramoyl-(N-acetylglucosamine)-L-ala-D-glu-meso-2,6-diaminopimeloyl-D-ala-D-ala → Peptidoglycan polymer (n subunits) + CO2 + Undecaprenyl diphosphate  (cytosol)
   Genes: ATCC33389_RS02550 or ATCC33389_RS00120 or ATCC33389_RS08050

28. undecaprenyl-diphosphatase, EC 3.6.1.27
   H2O + Undecaprenyl diphosphate → H+ + phosphate + Undecaprenyl phosphate  (cytosol)

29. Teichoic acid glucose substituted export
   Peptidoglycan polymer (n-1 subunits) + Prenol-45n teichoic acid-glucose substituted ⇌ glycerol teichoic acid (n=45), linked, glucose substituted + Undecaprenyl phosphate  (cytosol)
   Genes: ATCC33389_RS01150 and unknown gene

30. Teichoic acid unsubstituted export
   Peptidoglycan polymer (n-1 subunits) + Prenol-45n teichoic acid ⇌ glycerol teichoic acid (n=45), linked, unsubstituted + Undecaprenyl phosphate  (cytosol)
   Genes: unknown gene and ATCC33389_RS01150

31. UDP-N-acetylenolpyruvoylglucosamine reductase, EC 1.1.1.158
   H+ + NADPH + UDP-N-acetyl-3-O-(1-carboxyvinyl)-D-glucosamine → NADP+ + UDP-N-acetylmuramate  (cytosol)
   Genes: murB [WP_005704879.1] or ATCC33389_RS09705

32. UDP-N-acetylmuramoyl-L-alanine synthetase, EC 6.3.2.8
   L-alanine + ATP + UDP-N-acetylmuramate → ADP + H+ + phosphate + UDP-N-acetylmuramoyl-L-alanine  (cytosol)
   Genes: ATCC33389_RS06760 or (bioD [WP_032995320.1] or bioD [WP_005703227.1])

33. UDP-N-acetylmuramoyl-L-alanyl-D-glutamate synthetase, EC 6.3.2.9
   ATP + D-Glutamate + UDP-N-acetylmuramoyl-L-alanine → ADP + H+ + phosphate + UDP-N-acetylmuramoyl-L-alanyl-D-glutamate  (cytosol)
   Genes: murD [WP_005704246.1] or ATCC33389_RS06775

34. UDP-N-acetylmuramoyl-L-alanyl-D-glutamate:L-lysine ligase
   ATP + L-lysine + UDP-N-acetylmuramoyl-L-alanyl-D-glutamate ⇌ ADP + H+ + phosphate + UDP-N-acetylmuramoyl-L-alanyl-alpha-D-glutamyl-L-lysine  (cytosol)
   Genes: EL144_RS05355 [WP_005704958.1] or ATCC33389_RS10010

35. UDP-N-acetylmuramoyl-L-alanyl-D-glutamyl-meso-2,6-diaminopimelate synthetase, EC 6.3.2.13
   meso-2,6-Diaminoheptanedioate + ATP + UDP-N-acetylmuramoyl-L-alanyl-D-glutamate → ADP + H+ + phosphate + UDP-N-acetylmuramoyl-L-alanyl-D-gamma-glutamyl-meso-2,6-diaminopimelate  (cytosol)
   Genes: ATCC33389_RS06790

36. UDP-N-acetylmuramoyl-L-alanyl-D-glutamyl-meso-2,6-diaminopimeloyl-D-alanyl-D-alanine synthetase, EC 6.3.2.15
   D-Alanyl-D-alanine + ATP + UDP-N-acetylmuramoyl-L-alanyl-D-gamma-glutamyl-meso-2,6-diaminopimelate → ADP + H+ + phosphate + UDP-N-acetylmuramoyl-L-alanyl-D-glutamyl-meso-2,6-diaminopimeloyl-D-alanyl-D-alanine  (cytosol)

37. Undecaprenyl diphosphate synthase, EC 2.5.1.31
   Farnesyl diphosphate + 8 Isopentenyl diphosphate → 8 Diphosphate + Undecaprenyl diphosphate  (cytosol)
   Genes: ATCC33389_RS00195

38. URFGTT, EC 2.1.1.-
   2-Octaprenyl-6-methoxy-1,4-benzoquinone + S-Adenosyl-L-methionine → 2-Octaprenyl-3-methyl-6-methoxy-1,4-benzoquinone + S-Adenosyl-L-homocysteine + H+  (cytosol)
   Genes: ATCC33389_RS09135

Genes: ATCC33389_RS02520, EL144_RS05355, ATCC33389_RS10010, mraY, ATCC33389_RS06780, ATCC33389_RS00445, purB, ATCC33389_RS03325, ATCC33389_RS07040, plsY, ATCC33389_RS09190, ATCC33389_RS10375, ATCC33389_RS08260, ATCC33389_RS02550, ATCC33389_RS00120, ATCC33389_RS08050, ATCC33389_RS08965, ATCC33389_RS06310, glmM, ATCC33389_RS01150, ATCC33389_RS06790, ATCC33389_RS06765, murG, murD, ATCC33389_RS06775, ATCC33389_RS06760, bioD, murB, ATCC33389_RS09705, ATCC33389_RS00195, ATCC33389_RS09135